putrescine biosynthesis II in Bacteroides caccae
Subsystem of Generated by homology with MetaCyc database (JunGeng/Microbiota-D3), a genome-scale metabolic model of Bacteroides caccae. It holds 3 reactions and 3 genes.

reaction | equation | compartment | EC | gene rule | PMID
arginine decarboxylase;arginine decarboxylase, degradative;pyruvoyl-dependent arginine decarboxylase;arginine decarboxylase, biosynthetic | L-arginine + H+ <=> agmatine + CO2 | system | 4.1.1.19 | WP_005679213.1 | -
agmatine deaminase;agmatine iminohydrolase;agmatine deiminase | agmatine + H2O => ammonium + N-carbamoylputrescine | system | 3.5.3.12 | WP_005675848.1 | -
N-carbamoylputrescine amidohydrolase;N-carbamolyputrescine amidohydrolase | N-carbamoylputrescine + 2 H+ + H2O => ammonium + CO2 + putrescine | system | 3.5.1.53 | WP_005675849.1 | -